# Tyrosine metabolism - Corynebacterium pseudotuberculosis 48252
KEGG pathway cpse00350
Organism: Corynebacterium pseudotuberculosis 48252 (Prokaryotes > Bacteria > Actinomycetota > Corynebacterium)
Projected from a reference pathway through KEGG orthologs, so not all of it need apply to this organism.
Class: Metabolism > Amino acid metabolism

[Reactions]
* L-Tyrosine <=> 3-(4-Hydroxyphenyl)pyruvate. L-Tyrosine + 2-Oxoglutarate <=> 3-(4-Hydroxyphenyl)pyruvate + L-Glutamate (R00734, EC 2.6.1.9). Catalysed by histidinol-phosphate aminotransferase: CPTA_00649, CPTA_01945, CPTA_02085.
* 3-Fumarylpyruvate => Pyruvate + Fumarate. 3-Fumarylpyruvate + H2O <=> Fumarate + Pyruvate (R01085, EC 3.7.1.5). Catalysed by acylpyruvate hydrolase: CPTA_00681.
* Succinate semialdehyde => Succinate. Succinate semialdehyde + NAD+ + H2O <=> Succinate + NADH + H+ (R00713, EC 1.2.1.16). Catalysed by succinate-semialdehyde dehydrogenase / glutarate-semialdehyde dehydrogenase: CPTA_00327, CPTA_01191.
* Succinate semialdehyde => Succinate. Succinate semialdehyde + NADP+ + H2O <=> Succinate + NADPH + H+ (R00714, EC 1.2.1.16, 1.2.1.79). Catalysed by succinate-semialdehyde dehydrogenase / glutarate-semialdehyde dehydrogenase: CPTA_00327, CPTA_01191.
* 3,4-Dihydroxyphenylethyleneglycol <=> 3,4-Dihydroxymandelaldehyde. 3,4-Dihydroxyphenylethyleneglycol + NAD+ <=> 3,4-Dihydroxymandelaldehyde + NADH + H+ (R04880, EC 1.1.1.1). Catalysed by alcohol dehydrogenase, propanol-preferring: CPTA_00279.
